Pentose phosphate pathway in an organism or community that the file does not name
Subsystem of ModelinRefCondition_pre4 (SystemsBioinformatics/cbmpy), a genome-scale metabolic model of an organism or community that the file does not name. It holds 12 reactions.
The model file names no subsystems; reactions are grouped by the subsystem or pathway that their identifiers have in BiGG, VMH, KEGG or MetaCyc, so a group may be only a fragment of its pathway.

- D-Glucose 6-phosphate + NADP+ -> H+ + NADPH + 6-phospho-D-glucono-1,5-lactone in the cytosol. beta-D-Glucose-6-phosphate_NADP+ 1-oxoreductase (EC 1.1.1.363, 1.1.1.49), no gene assigned.
- H2O + 6-phospho-D-glucono-1,5-lactone -> H+ + 6-Phospho-D-gluconate in the cytosol. 6-phosphogluconolactonase (EC 3.1.1.31), no gene assigned.
- NADP+ + 6-Phospho-D-gluconate -> CO2 + NADPH + D-Ribulose 5-phosphate in the cytosol. phosphogluconate dehydrogenase (EC 1.1.1.351, 1.1.1.44), no gene assigned.
- alpha-D-Ribose 5-phosphate <-> D-Ribulose 5-phosphate in the cytosol. ribose-5-phosphate isomerase (EC 5.3.1.6), no gene assigned.
- D-Ribulose 5-phosphate <-> D-Xylulose 5-phosphate in the cytosol. ribulose 5-phosphate 3-epimerase (EC 5.1.3.1), no gene assigned.
- alpha-D-Ribose 5-phosphate + D-Xylulose 5-phosphate <-> Glyceraldehyde 3-phosphate + Sedoheptulose 7-phosphate in the cytosol. transketolase (EC 2.2.1.1), no gene assigned.
- Glyceraldehyde 3-phosphate + Sedoheptulose 7-phosphate <-> D-Erythrose 4-phosphate + D-Fructose 6-phosphate in the cytosol. transaldolase (EC 2.2.1.2), no gene assigned.
- Sedoheptulose 1,7-bisphosphate <-> D-Erythrose 4-phosphate + Dihydroxyacetone phosphate in the cytosol. Sedoheptulose 1,7-bisphosphate D-glyceraldehyde-3-phosphate-lyase (EC 4.1.2, 4.1.2.13), no gene assigned.
- D-Erythrose 4-phosphate + D-Xylulose 5-phosphate <-> Glyceraldehyde 3-phosphate + D-Fructose 6-phosphate in the cytosol. transketolase(2) (EC 2.2.1.1), no gene assigned.
- ATP + Sedoheptulose 7-phosphate -> ADP + H+ + Sedoheptulose 1,7-bisphosphate in the cytosol. phosphofructokinase (s7p) (EC 2.7.1, 2.7.1.11), no gene assigned.
- H2O + Sedoheptulose 1,7-bisphosphate -> Phosphate + Sedoheptulose 7-phosphate in the cytosol. sedoheptulose-bisphosphatase (EC 3.1.3.11, 3.1.3.37), no gene assigned.
- D-Glucose 6-phosphate + NADP+ -> H+ + NADPH + 6-phospho-D-glucono-1,5-lactone in the cytosol. glucose 6-phosphate dehydrogenase, no gene assigned.